KBase model GCF_000237145.1: Propanoate metabolism
Organism: Actinoplanes sp. SE50/110
6 reactions and 6 genes.
The model file names no subsystems; reactions are grouped by the subsystem or pathway that their identifiers have in BiGG, VMH, KEGG or MetaCyc, so a group may be only a fragment of its pathway.

1. 2-Methyl-3-oxopropanoate:NAD+ oxidoreductase (CoA-propanoylating), EC 1.2.1.27
   NAD + CoA + 3-Oxo-2-methylpropanoate <-> NADH + CO2 + Propionyl-CoA  (cytosol)
   Genes: ACPL_RS11740

2. propanoyl-CoA:phosphate propanoyltransferase, EC 2.3.1.-, 2.3.1.222, 2.3.1.8
   Phosphate + Propionyl-CoA <-> CoA + Propionyl phosphate  (cytosol)
   Genes: ACPL_RS36885

3. ATP:propanoate phosphotransferase, EC 2.7.2.1, 2.7.2.15
   ATP + Propionate <-> ADP + Propionyl phosphate  (cytosol)
   Genes: ACPL_RS36890

4. Propanoate:CoA ligase (ADP-forming), EC 6.2.1.13
   ATP + CoA + Propionate <-> ADP + Phosphate + Propionyl-CoA  (cytosol)
   Genes: ACPL_RS12005 and ACPL_RS34295 and ACPL_RS01825

5. ATP:propanoate adenylyltransferase, EC 6.2.1.1, 6.2.1.17
   PPi + Propionyladenylate -> ATP + Propionate  (cytosol)
   Genes: ACPL_RS12005 and ACPL_RS34295 and ACPL_RS01825

6. Propionyladenylate:CoA propionyltransferase, EC 6.2.1.1, 6.2.1.17
   CoA + Propionyladenylate -> AMP + H+ + Propionyl-CoA  (cytosol)
   Genes: ACPL_RS12005 and ACPL_RS34295 and ACPL_RS01825